Lactobacillus plantarum strain WLPL04 (Tjmoutinho/Lactobacillus): Amino sugar and nucleotide sugar metabolism
Organism: Lactiplantibacillus plantarum
14 reactions and 15 genes.
The model file names no subsystems; reactions are grouped by the subsystem or pathway that their identifiers have in BiGG, VMH, KEGG or MetaCyc, so a group may be only a fragment of its pathway.

reaction | equation | compartment | EC | gene rule | PMID
CDP-3,6-dideoxy-D-glucose 2-epimerase | CDPparatose ⇌ CDPtyvelose | cytosol | 5.1.3.10 | 1590_._156_._peg_._2602 | -
N-Acetyl-D-glucosamine-6-phosphate amidohydrolase | H2O + N-Acetyl-D-glucosamine 6-phosphate ⇌ Acetate + D-Glucosamine phosphate | cytosol | 3.5.1.25 | 1590_._156_._peg_._2258 | -
D-glucosamine-6-phosphate aminohydrolase (ketol isomerizing) | H2O + D-Glucosamine phosphate → NH3 + D-fructose-6-phosphate | cytosol | 3.5.99.6 | 1590_._156_._peg_._440 | -
D-Glucosamine 1-phosphate 1,6-phosphomutase | D-Glucosamine1-phosphate ⇌ D-Glucosamine phosphate | cytosol | 5.4.2.10 | 1590_._156_._peg_._1400 | -
N-Acetyl-D-glucosamine 6-phosphate 2-epimerase | N-Acetyl-D-glucosamine 6-phosphate ⇌ N-Acetylmannosamine 6-phosphate | cytosol | 5.1.3.9 | 1590_._156_._peg_._196 | -
ATP:N-acyl-D-mannosamine 6-phosphotransferase | ATP + N-Acetyl-D-mannosamine ⇌ ADP + H+ + N-Acetylmannosamine 6-phosphate | cytosol | 2.7.1.60 | 1590_._156_._peg_._1559 | -
UDP-N-acetylmuramate:NADP+ oxidoreductase | NADP + UDP-MurNAc ⇌ NADPH + H+ + UDP-N-acetylglucosamine enolpyruvate | cytosol | 1.1.1.158, 1.3.1.98 | 1590_._156_._peg_._1394 | -
Phosphoenolpyruvate:UDP-N-acetyl-D-glucosamine 1-carboxyvinyl-transferase | UDP-N-acetylglucosamine + Phosphoenolpyruvate ⇌ Phosphate + UDP-N-acetylglucosamine enolpyruvate | cytosol | 2.5.1.7 | 1590_._156_._peg_._2083 or 1590_._156_._peg_._2187 | -
Acetyl-CoA:D-glucosamine-1-phosphate N-acetyltransferase | Acetyl-CoA + D-Glucosamine1-phosphate → CoA + H+ + N-Acetyl-D-glucosamine1-phosphate | cytosol | 2.3.1.157 | 1590_._156_._peg_._2205 and 1590_._156_._peg_._2205 | -
UTP:N-acetyl-alpha-D-glucosamine-1-phosphate uridylyltransferase | UTP + N-Acetyl-D-glucosamine1-phosphate ⇌ PPi + UDP-N-acetylglucosamine | cytosol | 2.7.7.23 | (1590_._156_._peg_._2205 and 1590_._156_._peg_._2205) or 1590_._156_._peg_._267 | -
UDP-N-acetyl-D-glucosamine 2-epimerase | H2O + UDP-N-acetylglucosamine → UDP + N-Acetyl-D-mannosamine | cytosol | 3.2.1.183, 5.1.3.14 | 1590_._156_._peg_._2602 | -
UDP-N-acetyl-D-glucosamine 4-epimerase | UDP-N-acetylglucosamine ⇌ UDP-N-acetyl-D-galactosamine | cytosol | 5.1.3.2, 5.1.3.7 | 1590_._156_._peg_._123 or 1590_._156_._peg_._2332 or 1590_._156_._peg_._984 | -
UDP-N-acetyl-D-glucosamine 2-epimerase | UDP-N-acetylglucosamine ⇌ UDP-N-acetyl-D-mannosamine | cytosol | 5.1.3.14 | 1590_._156_._peg_._2602 | -
ATP:D-galacturonate 1-phosphotransferase | ATP + D-Galacturonate ⇌ ADP + H+ + D-Galacturonate 1-phosphate | cytosol | 2.7.1.44 | 1590_._156_._peg_._1753 | -